De Novo Triacylglycerol Biosynthesis TG(22:0/19:0/i-20:0) (SMP0142084)

Organism: Mus musculus
Category: Metabolite Pathway / Metabolic

Summary:
A triglyceride (TG, triacylglycerol, TAG, or triacylglyceride) is an ester derived from glycerol and three fatty acids. Triglycerides are the main constituents of body fat in humans and other animals, as well as vegetable fat. They are also present in the blood to enable the bidirectional transference of adipose fat and blood glucose from the liver, and are a major component of human skin oils. (Wikipedia) De novo biosynthesis of triglycerides is also known as the phosphatidic acid pathway, and it is mainly associated with the liver and adipose tissue. All membrane-localized enzymes are coloured dark green in the image. First, dihydroxyacetone phosphate (or glycerone phosphate) from glycolysis is used by the cytosolic enzyme glycerol-3-phosphate dehydrogenase [NAD(+)] to synthesize sn-glycerol 3-phosphate. Second, the mitochondrial outer membrane enzyme glycerol-3-phosphate acyltransferase esterifies an acyl-group to the sn-1 position of sn-glycerol 3-phosphate to form 1-acyl-sn-glycerol 3-phosphate (lysophosphatidic acid or LPA). The next three steps are localized to the endoplasmic reticulum membrane. The enzyme 1-acyl-sn-glycerol-3-phosphate acyltransferase converts LPA into phosphatidic acid (1,2-diacyl-sn-glycerol 3-phosphate) by esterifying an acyl-group to the sn-2 position of the glycerol backbone. Next, magnesium-dependent phosphatidate phosphatase catalyzes the conversion of phosphatidic acid into diacylglycerol. Last, the enzyme diacylglycerol O-acyltransferase synthesizes triacylglycerol from diacylglycerol and a fatty acyl-CoA.

Reactions among these elements:
1. Dihydroxyacetone phosphate + NADH => Glycerol 3-phosphate + NAD; catalysed by Glycerol-3-phosphate dehydrogenase [NAD(+)], cytoplasmic (Gpd1)
2. Docosanoyl-CoA + Glycerol 3-phosphate => Coenzyme A + LysoPA(22:0/0:0); catalysed by Glycerol-3-phosphate acyltransferase (Gpam)
3. LysoPA(22:0/0:0) + Nonadecanoyl-CoA => Coenzyme A + PA(22:0/19:0); catalysed by 1-Acyl-sn-glycerol-3-phosphate acyltransferase
4. PA(22:0/19:0) + Water => DG(22:0/19:0/0:0) + Phosphate; catalysed by Phosphatidate phosphatase
5. DG(22:0/19:0/0:0) + Isoeicosanoyl-CoA => TG(22:0/19:0/i-20:0) + Coenzyme A; catalysed by Diacylglycerol O-acyltransferase

Proteins:
Glycerol-3-phosphate dehydrogenase [NAD(+)], cytoplasmic (Gpd1, P13707); Glycerol-3-phosphate dehydrogenase [NAD(+)], cytoplasmic (Gpd1, Q5DTS5); Glycerol-3-phosphate acyltransferase; 1-acyl-sn-glycerol-3-phosphate acyltransferase

Genes in the diagram:
Gpam, Agpat1, Lpin1, Dgat1

Metabolites:
Coenzyme A; DG(22:0/19:0/0:0); Dihydroxyacetone phosphate; Docosanoyl-CoA; Glycerol 3-phosphate; Hydrogen Ion; Isoeicosanoyl-CoA; LysoPA(22:0/0:0); NAD; NADH; Nonadecanoyl-CoA; PA(22:0/19:0); Phosphate; TG(22:0/19:0/i-20:0); Water

References:
PMID 3027100, PMID 3755721, PMID 3015943, PMID 1721057, PMID 16682971, PMID 16141072, PMID 9299423, PMID 14656967, PMID 15367102, PMID 11792863, PMID 11138012, PMID 9789033